# Cardiolipin Biosynthesis CL(22:5(4Z,7Z,10Z,13Z,16Z)/18:1(9Z)/20:5(5Z,8Z,11Z,14Z,17Z)/18:4(6Z,9Z,12Z,15Z)) (SMP0241378)

Organism: Homo sapiens
Category: Metabolite Pathway / Metabolic

## Reactions among these elements
1. Dihydroxyacetone phosphate + NADH => Glycerol 3-phosphate + NAD; catalysed by Glycerol-3-phosphate dehydrogenase [NAD(+)], cytoplasmic (GPD1)
2. Osbondoyl-CoA + Glycerol 3-phosphate => Coenzyme A + LysoPA(22:5(4Z,7Z,10Z,13Z,16Z)/0:0); catalysed by Glycerol-3-phosphate acyltransferase (GPAM)
3. LysoPA(22:5(4Z,7Z,10Z,13Z,16Z)/0:0) + Oleoyl-CoA => PA(22:5(4Z,7Z,10Z,13Z,16Z)/18:1(9Z)) + Coenzyme A; catalysed by 1-Acyl-sn-glycerol-3-phosphate acyltransferase epsilon (AGPAT5)
4. Cytidine triphosphate + PA(22:5(4Z,7Z,10Z,13Z,16Z)/18:1(9Z)) => Pyrophosphate + CDP-DG(22:5(4Z,7Z,10Z,13Z,16Z)/18:1(9Z)); catalysed by Phosphatidate cytidylyltransferase 2 (CDS2)
5. CDP-DG(22:5(4Z,7Z,10Z,13Z,16Z)/18:1(9Z)) + Glycerol 3-phosphate => PGP(22:5(4Z,7Z,10Z,13Z,16Z)/18:1(9Z)) + Cytidine monophosphate; catalysed by CDP-diacylglycerol--glycerol-3-phosphate 3-phosphatidyltransferase, mitochondrial (PGS1)

## Proteins
Glycerol-3-phosphate dehydrogenase [NAD(+)], cytoplasmic (GPD1, P21695); 1-Acyl-sn-glycerol-3-phosphate acyltransferase epsilon (AGPAT5, Q9NUQ2); Phosphatidate cytidylyltransferase 2 (CDS2, O95674); CDP-diacylglycerol--glycerol-3-phosphate 3-phosphatidyltransferase, mitochondrial (PGS1, Q32NB8); Phosphatidylglycerophosphatase and protein-tyrosine phosphatase 1 (PTPMT1, Q8WUK0); Cardiolipin synthase (CRLS1, Q9UJA2); Glycerol-3-phosphate acyltransferase

## Genes in the diagram
GPAM

## Metabolites
CDP-DG(22:5(4Z,7Z,10Z,13Z,16Z)/18:1(9Z)); Coenzyme A; Cytidine monophosphate; Cytidine triphosphate; Dihydroxyacetone phosphate; Glycerol 3-phosphate; Hydrogen Ion; LysoPA(22:5(4Z,7Z,10Z,13Z,16Z)/0:0); NAD; NADH; Oleoyl-CoA; Osbondoyl-CoA; PA(22:5(4Z,7Z,10Z,13Z,16Z)/18:1(9Z)); PG(16:0/16:0); PGP(22:5(4Z,7Z,10Z,13Z,16Z)/18:1(9Z)); Phosphate; Pyrophosphate; Water

## Summary
Cardiolipin (CL) is an important component of the inner mitochondrial membrane where it constitutes about 20% of the total lipid composition. It is essential for the optimal function of numerous enzymes that are involved in mitochondrial energy metabolism (Wikipedia). Cardiolipin biosynthesis occurs mainly in the mitochondria, but there also exists an alternative synthesis route for CDP-diacylglycerol that takes place in the endoplasmic reticulum. This second route may supplement this pathway. All membrane-localized enzymes are coloured dark green in the image. First, dihydroxyacetone phosphate (or glycerone phosphate) from glycolysis is used by the cytosolic enzyme glycerol-3-phosphate dehydrogenase [NAD(+)] to synthesize sn-glycerol 3-phosphate. Second, the mitochondrial outer membrane enzyme glycerol-3-phosphate acyltransferase esterifies an acyl-group to the sn-1 position of sn-glycerol 3-phosphate to form 1-acyl-sn-glycerol 3-phosphate (lysophosphatidic acid or LPA). Third, the enzyme 1-acyl-sn-glycerol-3-phosphate acyltransferase converts LPA into phosphatidic acid (PA or 1,2-diacyl-sn-glycerol 3-phosphate) by esterifying an acyl-group to the sn-2 position of the glycerol backbone. PA is then transferred to the inner mitochondrial membrane to continue cardiolipin synthesis. Fourth, magnesium-dependent phosphatidate cytidylyltransferase catalyzes the conversion of PA into CDP-diacylglycerol. Fifth, CDP-diacylglycerol--glycerol-3-phosphate 3-phosphatidyltransferase synthesizes phosphatidylglycerophosphate (PGP). Sixth, phosphatidylglycerophosphatase and protein-tyrosine phosphatase dephosphorylates PGP to form phosphatidylglycerol (PG). Last, cardiolipin synthase catalyzes the synthesis of cardiolipin by transferring a phosphatidyl group from a second CDP-diacylglycerol to PG. It requires a divalent metal cation cofactor.

## References
PMID 16678169, PMID 21173190, PMID 22409430, PMID 18238778, PMID 16460752, PMID 24549054, PMID 7772607, PMID 14702039, PMID 17974005